One subsystem of 657310.3 (emmamglass/PATHGENN), a genome-scale metabolic model of Enterococcus faecalis: 8 reactions and 7 genes.
The model file names no subsystems; reactions are grouped by the subsystem or pathway that their identifiers have in BiGG, VMH, KEGG or MetaCyc, so a group may be only a fragment of its pathway.
The model names genes by KEGG entries, such as efi:OG1RF_10387. These are probably homologs, not this organism's own genes.

1. Catechol:oxygen 2,3-oxidoreductase(decyclizing), EC 1.13.11.2
   Catechol + O2 => 2-Hydroxymuconic semialdehyde + H+  (cytosol)
   Genes: efi:OG1RF_10387 or ene:ENT_17690

2. 2,3-dihydroxybenzenesulfonate 2,3-dioxygenase, EC 1.13.11.2
   3-Sulfocatechol + H2O + O2 => 2-Hydroxymuconate + 2 H+ + Sulfite  (cytosol)
   Genes: efi:OG1RF_10387 or ene:ENT_17690

3. 4-oxalocrotonate tautomerase, EC 5.3.2.-, 5.3.2.6
   2-Hydroxymuconate <=> 4-Oxalocrotonate  (cytosol)
   Genes: efa:EF2859

4. 2,5-Dihydro-5-oxofuran-2-acetate lyase (decyclizing), EC 5.5.1.1
   cis,cis-Muconate + H+ <=> (+)-Muconolactone  (cytosol)
   Genes: psuu:Psuf_018500

5. 4-Carboxymuconolactone carboxy-lyase, EC 4.1.1.44
   4-Carboxymuconolactone + H+ => CO2 + 3-oxoadipate-enol-lactone  (cytosol)
   Genes: llj:LG36_0836

6. 4-Carboxymethylbut-3-en-4-olide enol-lactonohydrolase, EC 3.1.1.24
   3-oxoadipate-enol-lactone + H2O <=> 3-Oxoadipate + H+  (cytosol)
   Genes: pre:PCA10_17250

7. 4-Carboxy-2-Hydroxymuconate Semialdehyde Hemiacetal:Nadp+ 2-Oxidoreductase, EC 1.1.1.312, 1.2.1.45
   2-Hydroxy-2-hydropyrone-4,6-dicarboxylate + NADP <=> 2-Pyrone-4,6-dicarboxylate + NADPH + H+  (cytosol)
   Genes: aaw:AVL56_08855

8. 2-Hydroxy-2-hydropyrone-4,6-dicarboxylate:NAD+ 6-oxidoreductase, EC 1.1.1.312, 1.2.1.45
   2-Hydroxy-2-hydropyrone-4,6-dicarboxylate + NAD <=> NADH + H+ + 2-Pyrone-4,6-dicarboxylate  (cytosol)
   Genes: aaw:AVL56_08855

Subsystem: Benzoate degradation